One subsystem of AGORA2 Salmonella enterica subsp enterica serovar Agona str 06 O 05, a genome-scale metabolic model of Salmonella enterica subsp enterica serovar Agona str 06 O 05, version 2.01: 7 reactions and 10 genes.

reaction | equation | compartment | EC | gene rule | PMID
Carnityl-CoA dehydratse | L-Carnitinyl-CoA <=> crotonobetainyl-CoA + H2O | cytosol | 4.2.1.149 | SA06_RS08745 or WP_000004376.1 | -
2,3-dihydroxybenzoate adenylate synthase | 2,3-Dihydroxybenzoate + ATP + H+ => (2,3-Dihydroxybenzoyl)adenylate + Diphosphate | cytosol | 2.7.7.58 | SA06_RS29135 | -
Protein arginine iminohydrolase | L-Arginyl-Protein + H2O + H+ <=> Ammonium + Protein L-citrulline | cytosol | - | SA06_RS15510 | -
NADPH protein-disulfide oxidoreductase | NADP+ + Protein dithiol <=> H+ + NADPH + Protein disulfide | cytosol | - | SA06_RS17775 | -
Tricarballylate oxidase | Ubiquinone-8 + Tricarballylate => cis-Aconitate + Ubiquinol-8 | cytosol | - | SA06_RS14840 and SA06_RS14845 | -
triphosphoribosyl-dephospho-CoA synthase | ATP + Dephospho-CoA + H+ <=> Adenine + 2-(5-triphosphoribosyl)-3-dephospho-CoA | cytosol | - | SA06_RS18315 or WP_000706208.1 | -
Peptide-methionine thioredoxin-disulfide S-oxidoreductase | H2O + Peptide-L-methionine + Oxidized thioredoxin <=> Peptide-L-methionine (R)-S-oxide + Reduced thioredoxin | cytosol | - | SA06_RS18585 | -

Subsystem: Others